Reactions with no subsystem in Helicobacter pylori Hp A 9
Subsystem of AGORA2 Helicobacter pylori Hp A 9, a genome-scale metabolic model of Helicobacter pylori Hp A 9, version 2.01. It holds 1 reaction.

reaction | equation | compartment | EC | gene rule | PMID
bio1 | 0.0030965 10-Formyltetrahydrofolate + 0.0030965 2-Demethylmenaquinone 8 + 0.0030965 5-Methyltetrahydrofolate + 0.0030965 acyl carrier protein + 0.025011 Peptidoglycan polymer (n subunits) + 0.0030965 Adenosylcobalamin + 0.42793 L-alanine + 0.0030965 S-Adenosyl-L-methionine + 0.2467 L-arginine + 0.20083 L-asparagine + 0.20083 L-aspartate + 40.1102 ATP + 0.0030965 calcium(2+) + 0.0030965 Chloride + 0.010648 cardiolipin (tetraoctadecanoyl, n-C18:0) + 0.010648 cardiolipin (14-methyl-hexadecanoyl, anteiso-C17) + 0.010648 cardiolipin (15-methyl-hexadecanoyl, iso-C17) + 0.0030965 Coenzyme A + 0.0030965 Co2+ + 0.025011 core oligosaccharide lipid A + 0.084104 CTP + 0.0030965 Cu2+ + 0.076147 L-cysteine + 0.019644 dATP + 0.012401 dCTP + 0.012401 dGTP + DNA replication + 0.02504 dTDP-L-rhamnose + 0.019644 dTTP + 0.0030965 Flavin adenine dinucleotide oxidized + 0.0030965 Fe2+ + 0.0030965 Fe3+ + 0.21909 L-glutamine + 0.21909 L-glutamate + 0.50987 Glycine + 0.0030965 Reduced glutathione + 0.13541 GTP + 35.5403 Water + 0.079264 L-histidine + 0.2418 L-isoleucine + 0.0030965 potassium + 0.02504 KDO(2)-lipid IV(A) with laurate + 0.37539 L-leucine + 0.28544 L-lysine + 0.1278 L-methionine + 0.0030965 magnesium + 0.0030965 Mn2+ + 0.0030965 Menaquinone 8 + 0.0030965 Nicotinamide adenine dinucleotide + 0.0030965 Nicotinamide adenine dinucleotide phosphate + 0.010648 phosphatidylethanolamine (dioctadecanoyl, n-C18:0) + 0.010648 Phosphatidylethanolamine (14-methyl-hexadecanoyl, anteiso-C17) + 0.010648 Phosphatidylethanolamine (15-methyl-hexadecanoyl, iso-C17) + 0.010648 Phosphatidylglycerol (dioctadecanoyl, n-C18:0) + 0.010648 Phosphatidylglycerol (14-methyl-hexadecanoyl, anteiso-C17) + 0.010648 Phosphatidylglycerol (15-methyl-hexadecanoyl, iso-C17) + 0.15452 L-phenylalanine + 0.0030965 Protoheme + 0.18435 L-proline + Protein biosynthesis + 0.0030965 Putrescine + 0.0030965 Pyridoxal 5-phosphate + 0.0030965 Ubiquinone-8 + 0.0030965 Riboflavin + RNA transcription + 0.17946 L-serine + 0.0030965 Siroheme + 0.0030965 sulfate + 0.0030965 Spermidine + 0.0030965 5,6,7,8-Tetrahydrofolate + 0.0030965 Thiamine diphosphate + 0.21107 L-threonine + 0.047202 L-tryptophan + 0.12068 L-tyrosine + 0.025011 Undecaprenyl diphosphate + 0.090832 UTP + 0.35223 L-valine + 0.0030965 Zinc → 0.025011 Peptidoglycan polymer (n-1 subunits) + 40 ADP + 0.0030965 apoprotein + Produced biomass + 0.0030965 Cobinamide + 0.0030965 5,6-Dimethylbenzimidazole + 40 proton + 39.9969 hydrogenphosphate + 0.48461 Diphosphate | cytoplasm | - | - | -